One subsystem of BIFADO (manuelgloeckler/ncmw), a genome-scale metabolic model of an organism or community that the file does not name: 56 reactions and 7 genes.

1. 1-tetradecanoyl-sn-glycerol 3-phosphate O-acyltransferase (n-C14:0), EC 2.3.1.51
   Myristoyl-ACP (n-C14:0ACP)_C25H47N2O8PRS + 1-tetradecanoyl-sn-glycerol 3-phosphate_C17H33O7P1 → acyl carrier protein_C11H21N2O7PRS + 1,2-ditetradecanoyl-sn-glycerol 3-phosphate_C31H59O8P1  (cytosol)
   Genes: BIFADO_02105

2. CDP-diacylglycerol synthetase (n-C14:0), EC 2.7.7.41
   H+ + CTP_C9H16N3O14P3 + 1,2-ditetradecanoyl-sn-glycerol 3-phosphate_C31H59O8P1 → Diphosphate_H4O7P2 + CDP-1,2-ditetradecanoylglycerol_C40H71N3O15P2  (cytosol)
   Genes: BIFADO_01215

3. Phosphatidylglycerol synthase (n-C14:0)
   Glycerol 3-phosphate_C3H9O6P + CDP-1,2-ditetradecanoylglycerol_C40H71N3O15P2 → H+ + CMP_C9H14N3O8P + Phosphatidylglycerophosphate (ditetradecanoyl, n-C14:0)_C34H65O13P2  (cytosol)
   Genes: BIFADO_01199 and BIFADO_01204 and BIFADO_02120

4. 1-tetradec-7-enoyl-sn-glycerol 3-phosphate O-acyltransferase (n-C14:1), EC 2.3.1.51
   cis-tetradec-7-enoyl-[acyl-carrier protein] (n-C14:1)_C25H45N2O8PRS + 1-tetradec-7-enoyl-sn-glycerol 3-phosphate_C17H31O7P1 → acyl carrier protein_C11H21N2O7PRS + 1,2-ditetradec-7-enoyl-sn-glycerol 3-phosphate_C31H55O8P1  (cytosol)
   Genes: BIFADO_02105

5. CDP-diacylglycerol synthetase (n-C14:1), EC 2.7.7.41
   H+ + CTP_C9H16N3O14P3 + 1,2-ditetradec-7-enoyl-sn-glycerol 3-phosphate_C31H55O8P1 → Diphosphate_H4O7P2 + CDP-1,2-ditetradec-7-enoylglycerol_C40H67N3O15P2  (cytosol)
   Genes: BIFADO_01215

6. Phosphatidylglycerol synthase (n-C14:1)
   Glycerol 3-phosphate_C3H9O6P + CDP-1,2-ditetradec-7-enoylglycerol_C40H67N3O15P2 → H+ + CMP_C9H14N3O8P + Phosphatidylglycerophosphate (ditetradec-7-enoyl, n-C14:1)_C34H61O13P2  (cytosol)
   Genes: BIFADO_01199 and BIFADO_01204 and BIFADO_02120

7. 1-hexadecanoyl-sn-glycerol 3-phosphate O-acyltransferase (n-C16:0), EC 2.3.1.51
   Palmitoyl-ACP (n-C16:0ACP)_C27H51N2O8PRS + 1-hexadecanoyl-sn-glycerol 3-phosphate_C19H37O7P1 → acyl carrier protein_C11H21N2O7PRS + 1,2-dihexadecanoyl-sn-glycerol 3-phosphate_C35H67O8P1  (cytosol)
   Genes: BIFADO_02105

8. CDP-diacylglycerol synthetase (n-C16:0), EC 2.7.7.41
   H+ + CTP_C9H16N3O14P3 + 1,2-dihexadecanoyl-sn-glycerol 3-phosphate_C35H67O8P1 → Diphosphate_H4O7P2 + CDP-1,2-dihexadecanoylglycerol_C44H79N3O15P2  (cytosol)
   Genes: BIFADO_01215

9. Phosphatidylglycerol synthase (n-C16:0), EC 2.7.8.5
   Glycerol 3-phosphate_C3H9O6P + CDP-1,2-dihexadecanoylglycerol_C44H79N3O15P2 → H+ + CMP_C9H14N3O8P + Phosphatidylglycerophosphate (dihexadecanoyl, n-C16:0)_C38H73O13P2  (cytosol)
   Genes: BIFADO_01199 and BIFADO_01204 and BIFADO_02120

10. 1-hexadec-7-enoyl-sn-glycerol 3-phosphate O-acyltransferase (n-C16:1), EC 2.3.1.51
   cis-hexadec-9-enoyl-[acyl-carrier protein] (n-C16:1)_C27H49N2O8PRS + 1-hexadec-9-enoyl-sn-glycerol 3-phosphate_C19H35O7P1 → acyl carrier protein_C11H21N2O7PRS + 1,2-dihexadec-9-enoyl-sn-glycerol 3-phosphate_C35H63O8P1  (cytosol)
   Genes: BIFADO_02105

11. CDP-diacylglycerol synthetase (n-C16:1), EC 2.7.7.41
   H+ + CTP_C9H16N3O14P3 + 1,2-dihexadec-9-enoyl-sn-glycerol 3-phosphate_C35H63O8P1 → Diphosphate_H4O7P2 + CDP-1,2-dihexadec-9-enoylglycerol_C44H75N3O15P2  (cytosol)
   Genes: BIFADO_01215

12. Phosphatidylglycerol synthase (n-C16:1), EC 2.7.8.5
   Glycerol 3-phosphate_C3H9O6P + CDP-1,2-dihexadec-9-enoylglycerol_C44H75N3O15P2 → H+ + CMP_C9H14N3O8P + Phosphatidylglycerophosphate (dihexadec-9-enoyl, n-C16:1)_C38H69O13P2  (cytosol)
   Genes: BIFADO_01199 and BIFADO_01204 and BIFADO_02120

13. 1-octadecanoyl-sn-glycerol 3-phosphate O-acyltransferase (n-C18:0), EC 2.3.1.51
   Octadecanoyl-ACP (n-C18:0ACP)_C29H55N2O8PRS + 1-octadecanoyl-sn-glycerol 3-phosphate_C21H41O7P1 → acyl carrier protein_C11H21N2O7PRS + 1,2-dioctadecanoyl-sn-glycerol 3-phosphate_C39H75O8P1  (cytosol)
   Genes: BIFADO_02105

14. CDP-diacylglycerol synthetase (n-C18:0), EC 2.7.7.41
   H+ + CTP_C9H16N3O14P3 + 1,2-dioctadecanoyl-sn-glycerol 3-phosphate_C39H75O8P1 → Diphosphate_H4O7P2 + CDP-1,2-dioctadecanoylglycerol_C48H87N3O15P2  (cytosol)
   Genes: BIFADO_01215

15. Phosphatidylglycerol synthase (n-C18:0), EC 2.7.8.5
   Glycerol 3-phosphate_C3H9O6P + CDP-1,2-dioctadecanoylglycerol_C48H87N3O15P2 → H+ + CMP_C9H14N3O8P + Phosphatidylglycerophosphate (dioctadecanoyl, n-C18:0)_C42H81O13P2  (cytosol)
   Genes: BIFADO_01199 and BIFADO_01204 and BIFADO_02120

16. 1-octadec-7-enoyl-sn-glycerol 3-phosphate O-acyltransferase (n-C18:1), EC 2.3.1.51
   cis-octadec-11-enoyl-[acyl-carrier protein] (n-C18:1)_C29H53N2O8PRS + 1-octadec-11-enoyl-sn-glycerol 3-phosphate_C21H39O7P1 → acyl carrier protein_C11H21N2O7PRS + 1,2-dioctadec-11-enoyl-sn-glycerol 3-phosphate_C39H71O8P1  (cytosol)
   Genes: BIFADO_02105

17. CDP-diacylglycerol synthetase (n-C18:1), EC 2.7.7.41
   H+ + CTP_C9H16N3O14P3 + 1,2-dioctadec-11-enoyl-sn-glycerol 3-phosphate_C39H71O8P1 → Diphosphate_H4O7P2 + CDP-1,2-dioctadec-11-enoylglycerol_C48H83N3O15P2  (cytosol)
   Genes: BIFADO_01215

18. Phosphatidylglycerol synthase (n-C18:1), EC 2.7.8.5
   Glycerol 3-phosphate_C3H9O6P + CDP-1,2-dioctadec-11-enoylglycerol_C48H83N3O15P2 → H+ + CMP_C9H14N3O8P + Phosphatidylglycerophosphate (dioctadec-11-enoyl, n-C18:1)_C42H77O13P2  (cytosol)
   Genes: BIFADO_01199 and BIFADO_01204 and BIFADO_02120

19. CDP-diacylglycerol synthetase (n-C12:0), EC 2.7.7.41
   H+ + CTP_C9H16N3O14P3 + 1,2-didodecanoyl-sn-glycerol 3-phosphate_C27H51O8P1 → Diphosphate_H4O7P2 + CDP-1,2-didodecanoylglycerol_C36H63N3O15P2  (cytosol)
   Genes: BIFADO_01215

20. Phosphatidylglycerol synthase (n-C12:0), EC 2.7.8.5
   Glycerol 3-phosphate_C3H9O6P + CDP-1,2-didodecanoylglycerol_C36H63N3O15P2 → H+ + CMP_C9H14N3O8P + Phosphatidylglycerophosphate (didodecanoyl, n-C12:0)_C30H57O13P2  (cytosol)
   Genes: BIFADO_01199 and BIFADO_01204 and BIFADO_02120

21. Lysophospholipase L2 (2-acylglycerophosphotidate, n-C12:0), EC 3.1.1.5
   H2O_H2O + 2-dodecanoyl-sn-glycerol 3-phosphate_C15H30O7P1 → 2 H+ + Dodecanoate (n-C12:0)_C12H24O2 + Glycerol 3-phosphate_C3H9O6P  (cytosol)
   Genes: BIFADO_00211

22. glycerol-3-phosphate dehydrogenase (NADP), EC 1.1.1.94
   NADP+_C21H28N7O17P3 + Glycerol 3-phosphate_C3H9O6P ⇌ H+ + Dihydroxyacetone phosphate_C3H7O6P + NADPH_C21H30N7O17P3  (cytosol)
   Genes: BIFADO_00398

23. Lysophospholipase L2 (2-acylglycerophosphotidate, n-C14:0), EC 3.1.1.5
   H2O_H2O + 2-tetradecanoyl-sn-glycerol 3-phosphate_C17H34O7P1 → 2 H+ + tetradecanoate (n-C14:0)_C14H28O2 + Glycerol 3-phosphate_C3H9O6P  (cytosol)
   Genes: BIFADO_00211

24. Lysophospholipase L2 (2-acylglycerophosphotidate, n-C14:1), EC 3.1.1.5
   H2O_H2O + 2-tetradec-7-enoyl-sn-glycerol 3-phosphate_C17H32O7P1 → 2 H+ + tetradecenoate (n-C14:1)_C14H25O2 + Glycerol 3-phosphate_C3H9O6P  (cytosol)
   Genes: BIFADO_00211

25. Lysophospholipase L2 (2-acylglycerophosphotidate, n-C16:0), EC 3.1.1.5
   H2O_H2O + 2-hexadecanoyl-sn-glycerol 3-phosphate_C19H38O7P1 → 2 H+ + Hexadecanoate (n-C16:0)_C16H32O2 + Glycerol 3-phosphate_C3H9O6P  (cytosol)
   Genes: BIFADO_00211

26. Lysophospholipase L2 (2-acylglycerophosphotidate, n-C16:1)
   H2O_H2O + 2-hexadec-9-enoyl-sn-glycerol 3-phosphate_C19H36O7P1 → 2 H+ + Hexadecenoate (n-C16:1)_C16H29O2 + Glycerol 3-phosphate_C3H9O6P  (cytosol)
   Genes: BIFADO_00211

27. Lysophospholipase L2 (2-acylglycerophosphotidate, n-C18:0), EC 3.1.1.5
   H2O_H2O + 2-octadecanoyl-sn-glycerol 3-phosphate_C21H42O7P1 → 2 H+ + octadecanoate (n-C18:0)_C18H36O2 + Glycerol 3-phosphate_C3H9O6P  (cytosol)
   Genes: BIFADO_00211

28. Lysophospholipase L2 (2-acylglycerophosphotidate, n-C18:1)
   H2O_H2O + 2-octadec-11-enoyl-sn-glycerol 3-phosphate_C21H40O7P1 → 2 H+ + octadecenoate (n-C18:1)_C18H33O2 + Glycerol 3-phosphate_C3H9O6P  (cytosol)
   Genes: BIFADO_00211

29. Lysophospholipase L2 (acyltransferase, 2-acyl-glycerophosphoethanolamine, n-C12:0)
   2-Acyl-sn-glycero-3-phosphoethanolamine (n-C12:0)_C17H36NO7P1 + Phosphatidylglycerol (didodecanoyl, n-C12:0)_C30H58O10P1 → acyl phosphatidylglycerol (n-C12:0)_C42H80O11P + sn-Glycero-3-phosphoethanolamine_C5H14NO6P  (cytosol)
   Genes: BIFADO_00211

30. Lysophospholipase L2 (acyltransferase, 2-acyl-glycerophosphoethanolamine, n-C14:0)
   2-Acyl-sn-glycero-3-phosphoethanolamine (n-C14:0)_C19H40NO7P1 + Phosphatidylglycerol (ditetradecanoyl, n-C14:0)_C34H66O10P1 → sn-Glycero-3-phosphoethanolamine_C5H14NO6P + acyl phosphatidylglycerol (n-C14:0)_C48H92O11P  (cytosol)
   Genes: BIFADO_00211

31. Lysophospholipase L2 (acyltransferase, 2-acyl-glycerophosphoethanolamine, n-C14:1)
   2-Acyl-sn-glycero-3-phosphoethanolamine (n-C14:1)_C19H38NO7P1 + Phosphatidylglycerol (ditetradec-7-enoyl, n-C14:1)_C34H62O10P1 → sn-Glycero-3-phosphoethanolamine_C5H14NO6P + acyl phosphatidylglycerol (n-C14:1)_C48H86O11P  (cytosol)
   Genes: BIFADO_00211

32. Lysophospholipase L2 (acyltransferase, 2-acyl-glycerophosphoethanolamine, n-C16:0)
   2-Acyl-sn-glycero-3-phosphoethanolamine (n-C16:0)_C21H44NO7P1 + Phosphatidylglycerol (dihexadecanoyl, n-C16:0)_C38H74O10P1 → sn-Glycero-3-phosphoethanolamine_C5H14NO6P + acyl phosphatidylglycerol (n-C16:0)_C54H104O11P  (cytosol)
   Genes: BIFADO_00211

33. Lysophospholipase L2 (acyltransferase, 2-acyl-glycerophosphoethanolamine, n-C16:1)
   2-Acyl-sn-glycero-3-phosphoethanolamine (n-C16:1)_C21H42NO7P1 + Phosphatidylglycerol (dihexadec-9-enoyl, n-C16:1)_C38H70O10P1 → sn-Glycero-3-phosphoethanolamine_C5H14NO6P + acyl phosphatidylglycerol (n-C16:1)_C54H98O11P  (cytosol)
   Genes: BIFADO_00211

34. Lysophospholipase L2 (acyltransferase, 2-acyl-glycerophosphoethanolamine, n-C18:0)
   2-Acyl-sn-glycero-3-phosphoethanolamine (n-C18:0)_C23H48NO7P1 + Phosphatidylglycerol (dioctadecanoyl, n-C18:0)_C42H82O10P1 → sn-Glycero-3-phosphoethanolamine_C5H14NO6P + acyl phosphatidylglycerol (n-C18:0)_C60H116O11P  (cytosol)
   Genes: BIFADO_00211

35. Lysophospholipase L2 (acyltransferase, 2-acyl-glycerophosphoethanolamine, n-C18:1)
   2-Acyl-sn-glycero-3-phosphoethanolamine (n-C18:1)_C23H46NO7P1 + Phosphatidylglycerol (dioctadec-11-enoyl, n-C18:1)_C42H78O10P1 → sn-Glycero-3-phosphoethanolamine_C5H14NO6P + acyl phosphatidylglycerol (n-C18:1)_C60H110O11P  (cytosol)
   Genes: BIFADO_00211

36. Lysophospholipase L2 (acyltransferase, 2-acyl-glycerophosphoglycerol, n-C12:0)
   Phosphatidylglycerol (didodecanoyl, n-C12:0)_C30H58O10P1 + 2-Acyl-sn-glycero-3-phosphoglycerol (n-C12:0)_C18H36O9P1 → acyl phosphatidylglycerol (n-C12:0)_C42H80O11P + Glycerophosphoglycerol_C6H15O8P  (cytosol)
   Genes: BIFADO_00211

37. Lysophospholipase L2 (acyltransferase, 2-acyl-glycerophosphoglycerol, n-C14:0)
   Phosphatidylglycerol (ditetradecanoyl, n-C14:0)_C34H66O10P1 + 2-Acyl-sn-glycero-3-phosphoglycerol (n-C14:0)_C20H40O9P1 → acyl phosphatidylglycerol (n-C14:0)_C48H92O11P + Glycerophosphoglycerol_C6H15O8P  (cytosol)
   Genes: BIFADO_00211

38. Lysophospholipase L2 (acyltransferase, 2-acyl-glycerophosphoglycerol, n-C14:1)
   Phosphatidylglycerol (ditetradec-7-enoyl, n-C14:1)_C34H62O10P1 + 2-Acyl-sn-glycero-3-phosphoglycerol (n-C14:1)_C20H38O9P1 → acyl phosphatidylglycerol (n-C14:1)_C48H86O11P + Glycerophosphoglycerol_C6H15O8P  (cytosol)
   Genes: BIFADO_00211

39. Lysophospholipase L2 (acyltransferase, 2-acyl-glycerophosphoglycerol, n-C16:0)
   Phosphatidylglycerol (dihexadecanoyl, n-C16:0)_C38H74O10P1 + 2-Acyl-sn-glycero-3-phosphoglycerol (n-C16:0)_C22H44O9P1 → acyl phosphatidylglycerol (n-C16:0)_C54H104O11P + Glycerophosphoglycerol_C6H15O8P  (cytosol)
   Genes: BIFADO_00211

40. Lysophospholipase L2 (acyltransferase, 2-acyl-glycerophosphoglycerol, n-C16:1)
   Phosphatidylglycerol (dihexadec-9-enoyl, n-C16:1)_C38H70O10P1 + 2-Acyl-sn-glycero-3-phosphoglycerol (n-C16:1)_C22H42O9P1 → acyl phosphatidylglycerol (n-C16:1)_C54H98O11P + Glycerophosphoglycerol_C6H15O8P  (cytosol)
   Genes: BIFADO_00211

41. Lysophospholipase L2 (acyltransferase, 2-acyl-glycerophosphoglycerol, n-C18:0)
   Phosphatidylglycerol (dioctadecanoyl, n-C18:0)_C42H82O10P1 + 2-Acyl-sn-glycero-3-phosphoglycerol (n-C18:0)_C24H48O9P1 → acyl phosphatidylglycerol (n-C18:0)_C60H116O11P + Glycerophosphoglycerol_C6H15O8P  (cytosol)
   Genes: BIFADO_00211

42. Lysophospholipase L2 (acyltransferase, 2-acyl-glycerophosphoglycerol, n-C18:1)
   Phosphatidylglycerol (dioctadec-11-enoyl, n-C18:1)_C42H78O10P1 + 2-Acyl-sn-glycero-3-phosphoglycerol (n-C18:1)_C24H46O9P1 → acyl phosphatidylglycerol (n-C18:1)_C60H110O11P + Glycerophosphoglycerol_C6H15O8P  (cytosol)
   Genes: BIFADO_00211

43. Lysophospholipase L2 (2-acylglycerophosphoethanolamine, n-C12:0)
   H2O_H2O + 2-Acyl-sn-glycero-3-phosphoethanolamine (n-C12:0)_C17H36NO7P1 → H+ + Dodecanoate (n-C12:0)_C12H24O2 + sn-Glycero-3-phosphoethanolamine_C5H14NO6P  (cytosol)
   Genes: BIFADO_00211

44. Lysophospholipase L2 (2-acylglycerophosphoethanolamine, n-C14:0)
   H2O_H2O + 2-Acyl-sn-glycero-3-phosphoethanolamine (n-C14:0)_C19H40NO7P1 → H+ + tetradecanoate (n-C14:0)_C14H28O2 + sn-Glycero-3-phosphoethanolamine_C5H14NO6P  (cytosol)
   Genes: BIFADO_00211

45. Lysophospholipase L2 (2-acylglycerophosphoethanolamine, n-C14:1)
   H2O_H2O + 2-Acyl-sn-glycero-3-phosphoethanolamine (n-C14:1)_C19H38NO7P1 → H+ + tetradecenoate (n-C14:1)_C14H25O2 + sn-Glycero-3-phosphoethanolamine_C5H14NO6P  (cytosol)
   Genes: BIFADO_00211

46. Lysophospholipase L2 (2-acylglycerophosphoethanolamine, n-C16:0), EC 3.1.1.5
   H2O_H2O + 2-Acyl-sn-glycero-3-phosphoethanolamine (n-C16:0)_C21H44NO7P1 → H+ + Hexadecanoate (n-C16:0)_C16H32O2 + sn-Glycero-3-phosphoethanolamine_C5H14NO6P  (cytosol)
   Genes: BIFADO_00211

47. Lysophospholipase L2 (2-acylglycerophosphoethanolamine, n-C16:1)
   H2O_H2O + 2-Acyl-sn-glycero-3-phosphoethanolamine (n-C16:1)_C21H42NO7P1 → H+ + Hexadecenoate (n-C16:1)_C16H29O2 + sn-Glycero-3-phosphoethanolamine_C5H14NO6P  (cytosol)
   Genes: BIFADO_00211

48. Lysophospholipase L2 (2-acylglycerophosphoethanolamine, n-C18:0), EC 3.1.1.5
   H2O_H2O + 2-Acyl-sn-glycero-3-phosphoethanolamine (n-C18:0)_C23H48NO7P1 → H+ + octadecanoate (n-C18:0)_C18H36O2 + sn-Glycero-3-phosphoethanolamine_C5H14NO6P  (cytosol)
   Genes: BIFADO_00211

49. Lysophospholipase L2 (2-acylglycerophosphoethanolamine, n-C18:1)
   H2O_H2O + 2-Acyl-sn-glycero-3-phosphoethanolamine (n-C18:1)_C23H46NO7P1 → H+ + octadecenoate (n-C18:1)_C18H33O2 + sn-Glycero-3-phosphoethanolamine_C5H14NO6P  (cytosol)
   Genes: BIFADO_00211

50. Lysophospholipase L2 (2-acylglycerophosphoglycerol, n-C12:0)
   H2O_H2O + 2-Acyl-sn-glycero-3-phosphoglycerol (n-C12:0)_C18H36O9P1 → H+ + Dodecanoate (n-C12:0)_C12H24O2 + Glycerophosphoglycerol_C6H15O8P  (cytosol)
   Genes: BIFADO_00211

51. Lysophospholipase L2 (2-acylglycerophosphoglycerol, n-C14:0)
   H2O_H2O + 2-Acyl-sn-glycero-3-phosphoglycerol (n-C14:0)_C20H40O9P1 → H+ + tetradecanoate (n-C14:0)_C14H28O2 + Glycerophosphoglycerol_C6H15O8P  (cytosol)
   Genes: BIFADO_00211

52. Lysophospholipase L2 (2-acylglycerophosphoglycerol, n-C14:1)
   H2O_H2O + 2-Acyl-sn-glycero-3-phosphoglycerol (n-C14:1)_C20H38O9P1 → H+ + tetradecenoate (n-C14:1)_C14H25O2 + Glycerophosphoglycerol_C6H15O8P  (cytosol)
   Genes: BIFADO_00211

53. Lysophospholipase L2 (2-acylglycerophosphoglycerol, n-C16:0)
   H2O_H2O + 2-Acyl-sn-glycero-3-phosphoglycerol (n-C16:0)_C22H44O9P1 → H+ + Hexadecanoate (n-C16:0)_C16H32O2 + Glycerophosphoglycerol_C6H15O8P  (cytosol)
   Genes: BIFADO_00211

54. Lysophospholipase L2 (2-acylglycerophosphoglycerol, n-C16:1)
   H2O_H2O + 2-Acyl-sn-glycero-3-phosphoglycerol (n-C16:1)_C22H42O9P1 → H+ + Hexadecenoate (n-C16:1)_C16H29O2 + Glycerophosphoglycerol_C6H15O8P  (cytosol)
   Genes: BIFADO_00211

55. Lysophospholipase L2 (2-acylglycerophosphoglycerol, n-C18:0)
   H2O_H2O + 2-Acyl-sn-glycero-3-phosphoglycerol (n-C18:0)_C24H48O9P1 → H+ + octadecanoate (n-C18:0)_C18H36O2 + Glycerophosphoglycerol_C6H15O8P  (cytosol)
   Genes: BIFADO_00211

56. Lysophospholipase L2 (2-acylglycerophosphoglycerol, n-C18:1)
   H2O_H2O + 2-Acyl-sn-glycero-3-phosphoglycerol (n-C18:1)_C24H46O9P1 → H+ + octadecenoate (n-C18:1)_C18H33O2 + Glycerophosphoglycerol_C6H15O8P  (cytosol)
   Genes: BIFADO_00211

Subsystem: Glycerophospholipid Metabolism